One subsystem of AGORA2 Klebsiella pneumoniae ATCC BAA 2146, a genome-scale metabolic model of Klebsiella pneumoniae ATCC BAA 2146, version 2.01: 19 reactions and 17 genes.
Reactions are grouped by the subsystem they have in other AGORA2 strains.

- L-alanine + H+ + Pimeloyl-CoA <=> 8-Amino-7-oxononanoate + CO2 + CoA in the cytoplasm. 8-amino-7-oxononanoate synthase (EC 2.3.1.47), no gene assigned.
- 8-Amino-7-oxononanoate + S-Adenosyl-L-methionine <=> S-Adenosyl-4-methylthio-2-oxobutanoate + 7,8-Diaminononanoate in the cytoplasm. adenosylmethionine-8-amino-7-oxononanoate transaminase (EC 2.6.1.62), encoded by 1263871.3.1131.peg or 1263871.3.920.peg.
- ATP + CO2 + 7,8-Diaminononanoate => ADP + Dethiobiotin + 3 H+ + phosphate in the cytoplasm. dethiobiotin synthase (EC 6.3.3.3), encoded by 1263871.3.1135.peg or 1263871.3.1841.peg.
- S-Adenosyl-L-methionine + Dethiobiotin + Sulfur => Biotin + 5-Deoxyadenosine + H+ + L-methionine in the cytoplasm. Biotin synthase (EC 2.8.1.6), encoded by 1263871.3.1132.peg.
- Biotin amide + H2O <=> Biotin + Ammonium in the cytoplasm. Biotin-amide amidohydrolase, encoded by WP_002883011.1 or G000_RS17490 or G000_RS04380.
- d-biotin d-sulfoxide + H+ + NADH => Biotin + H2O + NAD+ in the cytoplasm. Biotin sulfoxide reductase (EC 1.-.-.-), encoded by G000_RS06015 or G000_RS22500 or WP_004151652.1 or WP_004152428.1.
- d-biotin d-sulfoxide + H+ + NADPH => Biotin + H2O + NADP+ in the cytoplasm. Biotin sulfoxide reductase (EC 1.-.-.-), encoded by WP_004152428.1 or G000_RS06015 or G000_RS22500 or WP_004151652.1.
- Holocarboxylase (biotin covalent bound to Lys residue of apoC) + ATP + Bicarbonate => ADP + Carboxybiotin-carboxyl-carrier protein + H+ + phosphate in the cytoplasm. biotin-carboxyl-carrier-protein:carbon-dioxide ligase (ADP-forming), encoded by (unknown gene and G000_RS07330 and G000_RS03890 and G000_RS07325) or WP_004143002.1.
- Biocytin + H2O => Biotin + L-lysine in the cytoplasm. Biotinidase (Biotin) (EC 3.5.1.12), encoded by G000_RS04380 or G000_RS17490 or WP_002883011.1.
- S-Adenosyl-L-methionine + Malonyl-CoA => S-Adenosyl-L-homocysteine + Malonyl-CoA methyl ester in the cytoplasm. Malonyl-CoA methyltransferase BioC (EC 2.1.1.197), no gene assigned.
- H+ + Malonyl-[acyl-carrier protein] + Malonyl-CoA methyl ester => 3-ketoglutaryl-ACP methyl ester + CO2 + CoA in the cytoplasm. Malonyl-CoA condensation catalyzed by FabH, no gene assigned.
- 3-ketoglutaryl-ACP methyl ester + H+ + NADPH => 3-hydroxyglutaryl-ACP methyl ester + NADP+ in the cytoplasm. 3-ketoacyl-ACP-reductase (FabG), no gene assigned.
- 3-hydroxyglutaryl-ACP methyl ester => Enoylglutaryl-ACP methyl ester + H2O in the cytoplasm. 3-hydroxyacyl-ACP-dehydratase (FabZ), no gene assigned.
- Enoylglutaryl-ACP methyl ester + H+ + NADPH => Glutaryl-ACP methyl ester + NADP+ in the cytoplasm. Enoyl-ACP-reductase (FabI), no gene assigned.
- Glutaryl-ACP methyl ester + H+ + Malonyl-[acyl-carrier protein] => 3-ketopimeloyl-ACP methyl ester + acyl carrier protein + CO2 in the cytoplasm. Glutaryl-ACP condensation catalyzed by FabB or FabF, no gene assigned.
- 3-ketopimeloyl-ACP methyl ester + H+ + NADPH => 3-hydroxypimeloyl-ACP methyl ester + NADP+ in the cytoplasm. 3-ketoacyl-ACP-reductase (FabG), no gene assigned.
- 3-hydroxypimeloyl-ACP methyl ester => Enoylpimeloyl-ACP methyl ester + H2O in the cytoplasm. 3-hydroxyacyl-ACP-dehydratase (FabZ), no gene assigned.
- Enoylpimeloyl-ACP methyl ester + H+ + NADPH => NADP+ + Pimeloyl-ACP methyl ester in the cytoplasm. Enoyl-ACP-reductase (FabI), no gene assigned.
- H2O + Pimeloyl-ACP methyl ester => H+ + methanol + Pimeloyl-ACP in the cytoplasm. Cleavage of ester from pimeloyl-ACP methyl ester (BioH) (EC 3.1.1.85), encoded by 1263871.3.4275_4.peg.

Genes: 1263871.3.1131.peg, 1263871.3.920.peg, WP_002883011.1, G000_RS17490, G000_RS04380, G000_RS06015, G000_RS22500, WP_004151652.1, WP_004152428.1, G000_RS07330, G000_RS03890, G000_RS07325, WP_004143002.1, 1263871.3.1132.peg, 1263871.3.1135.peg, 1263871.3.1841.peg, 1263871.3.4275_4.peg

Subsystem: Biotin metabolism